One subsystem of Generated by homology with MetaCyc database (JunGeng/Microbiota-D3), a genome-scale metabolic model of an organism or community that the file does not name: 5 reactions and 8 genes.

- ATP + L-aspartate + L-citrulline → AMP + L-arginino-succinate + diphosphate + H+ in the system. arginosuccinate synthetase;argininosuccinate synthase (EC 6.3.4.5), encoded by WP_022360976.1.
- L-arginino-succinate ⇌ L-arginine + fumarate in the system. argininosuccinate lyase;argininosuccinase (EC 4.3.2.1), encoded by WP_022361852.1.
- 2-oxoglutarate + N-acetyl-L-ornithine ⇌ N-acetyl-L-glutamate 5-semialdehyde + L-glutamate in the system. acetylornithine aminotransferase;acetylornithine transaminase;N-acetylornithine aminotransferase (EC 2.6.1.11), encoded by WP_008119747.1 or WP_022360909.1.
- N-acetyl-L-glutamate + ATP ⇌ ADP + N-acetylglutamyl-phosphate in the system. acetylglutamate kinase (EC 2.7.2.8), encoded by WP_008119748.1.
- 2 ATP + L-glutamine + hydrogencarbonate + H2O → 2 ADP + carbamoyl phosphate + L-glutamate + 2 H+ + phosphate in the system. carbamoyl phosphate synthase;carbamoyl-phosphate synthetase;carbamoyl phosphate synthetase;glutamine-dependent carbamoyl-phosphate synthase;carbamoyl-phosphate synthase (glutamine-hydrolysing) (EC 6.3.5.5), encoded by WP_008120246.1 or WP_008120248.1 or WP_022361862.1.

Genes: WP_022360976.1, WP_022361852.1, WP_008119747.1, WP_022360909.1, WP_008119748.1, WP_008120246.1, WP_008120248.1, WP_022361862.1

Subsystem: L-arginine biosynthesis III (via N-acetyl-L-citrulline)